Cardiolipin Biosynthesis CL(a-13:0/i-18:0/i-24:0/a-17:0)[rac] (SMP0522813)

Organism: Mus musculus
Category: Metabolite Pathway / Metabolic

Description
Cardiolipin (CL) is an important component of the inner mitochondrial membrane where it constitutes about 20% of the total lipid composition. It is essential for the optimal function of numerous enzymes that are involved in mitochondrial energy metabolism (Wikipedia). Cardiolipin biosynthesis occurs mainly in the mitochondria, but there also exists an alternative synthesis route for CDP-diacylglycerol that takes place in the endoplasmic reticulum. This second route may supplement this pathway. All membrane-localized enzymes are coloured dark green in the image. First, dihydroxyacetone phosphate (or glycerone phosphate) from glycolysis is used by the cytosolic enzyme glycerol-3-phosphate dehydrogenase [NAD(+)] to synthesize sn-glycerol 3-phosphate. Second, the mitochondrial outer membrane enzyme glycerol-3-phosphate acyltransferase esterifies an acyl-group to the sn-1 position of sn-glycerol 3-phosphate to form 1-acyl-sn-glycerol 3-phosphate (lysophosphatidic acid or LPA). Third, the enzyme 1-acyl-sn-glycerol-3-phosphate acyltransferase converts LPA into phosphatidic acid (PA or 1,2-diacyl-sn-glycerol 3-phosphate) by esterifying an acyl-group to the sn-2 position of the glycerol backbone. PA is then transferred to the inner mitochondrial membrane to continue cardiolipin synthesis. Fourth, magnesium-dependent phosphatidate cytidylyltransferase catalyzes the conversion of PA into CDP-diacylglycerol. Fifth, CDP-diacylglycerol--glycerol-3-phosphate 3-phosphatidyltransferase synthesizes phosphatidylglycerophosphate (PGP). Sixth, phosphatidylglycerophosphatase and protein-tyrosine phosphatase dephosphorylates PGP to form phosphatidylglycerol (PG). Last, cardiolipin synthase catalyzes the synthesis of cardiolipin by transferring a phosphatidyl group from a second CDP-diacylglycerol to PG. It requires a divalent metal cation cofactor.

References
PMID 3027100, PMID 3755721, PMID 3015943, PMID 1721057, PMID 16682971, PMID 16141072